(S)-propane-1,2-diol degradation in an organism or community that the file does not name
Subsystem of filtered-Reactions.tbl (DriesClose/Validation-PaRMMoSaHN), a genome-scale metabolic model of an organism or community that the file does not name. It holds 20 reactions and 8 genes.

1. Ethanol:NAD+ oxidoreductase, EC 1.1.1.1
   NAD + Ethanol <=> H+ + NADH + Acetaldehyde  (cytosol)
   Genes: MAHDIM_12250

2. Glycerol:NAD+ oxidoreductase, EC 1.1.1.1
   NAD + Glycerol <=> H+ + NADH + D-Glyceraldehyde  (cytosol)
   Genes: MAHDIM_01965 or MAHDIM_02315 or MAHDIM_07010 or MAHDIM_10890 or MAHDIM_12250

3. Retinol:NAD+ oxidoreductase, EC 1.1.1.1
   NAD + Retinol <=> H+ + NADH + Retinal  (cytosol)
   Genes: MAHDIM_12250

4. Propane-1,3-diol:NAD+ 1-oxidoreductase, EC 1.1.1.1
   H+ + NADH + Propanal <=> NAD + Optal  (cytosol)
   Genes: MAHDIM_12250

5. Phenylethylalcohol:NAD+ oxidoreductase, EC 1.1.1.1
   NAD + 2-phenylethanol <=> H+ + NADH + alpha-Tolualdehyde  (cytosol)
   Genes: MAHDIM_12250

6. ATP:branched-chain-fatty-acid 1-phosphotransferase, EC 2.7.2.7, 2.7.2.1, 2.7.2.15, 2.7.2.14
   H+ + ATP + Isobutyrate <=> ADP + 2-Methylpropionyl phosphate  (cytosol)
   Genes: MAHDIM_11590 or MAHDIM_11595

7. 4-Hydroxyphenylethanol:NAD+ oxidoreductase, EC 1.1.1.1
   NAD + Tyrosol <=> H+ + NADH + 4-Hydroxyphenylacetaldehyde  (cytosol)
   Genes: MAHDIM_12250

8. rxn03282, EC 1.1.1.1
   NAD + 5beta-Cholestane-3alpha,7alpha,26-triol <=> H+ + NADH + 3alpha,7alpha-Dihydroxy-5beta-cholestan-26-al  (cytosol)
   Genes: MAHDIM_12250

9. 3,4-Dihydroxyphenylethyleneglycol:NAD+ oxidoreductase, EC 1.1.1.1
   NAD + 3,4-Dihydroxyphenylethyleneglycol <=> H+ + NADH + 3,4-Dihydroxymandelaldehyde  (cytosol)
   Genes: MAHDIM_12250

10. 3-Methylbutanol:NAD(P) oxidoreductase, EC 1.1.1.1
   NAD + Isoamyl alcohol <=> H+ + NADH + 3-Methylbutanal  (cytosol)
   Genes: MAHDIM_12250

11. 1-hydroxymethylnaphthalene:NAD+ oxidoreductase, EC 1.1.1.1
   NAD + 1-Naphthalenemethanol <=> H+ + NADH + 1-Naphthaldehyde  (cytosol)
   Genes: MAHDIM_12250

12. (2-naphthyl)methanol:NAD+ oxidoreductase, EC 1.1.1.1
   NAD + (2-Naphthyl)methanol <=> H+ + NADH + 2-Naphthaldehyde  (cytosol)
   Genes: MAHDIM_12250

13. Trichloroethanol:NAD+ oxidoreductase, EC 1.1.1.1
   H+ + NADH + Chloral hydrate => H2O + NAD + Trichloroethanol  (cytosol)
   Genes: MAHDIM_12250

14. propanal:NAD+ oxidoreductase (CoA-acylating), EC 1.2.1.87
   NAD + CoA + Propanal <=> H+ + NADH + Propionyl-CoA  (cytosol)
   Genes: MAHDIM_12250

15. propanoyl-CoA:phosphate propanoyltransferase, EC 2.3.1.222
   Phosphate + Propionyl-CoA <=> CoA + Propionyl phosphate  (cytosol)
   Genes: MAHDIM_09350

16. alcophosphamide:NAD+ oxidoreductase, EC 1.1.1.1
   H+ + NADH + Aldophosphamide <=> NAD + Alcophosphamide  (cytosol)
   Genes: MAHDIM_12250

17. 2-phenyl-1,3-propanediol monocarbamate:NAD+ oxidoreductase, EC 1.1.1.1
   NAD + 2-Phenyl-1,3-propanediol monocarbamate <=> H+ + NADH + 3-Carbamoyl-2-phenylpropionaldehyde  (cytosol)
   Genes: MAHDIM_12250

18. 4-hydroxy-5-phenyltetrahydro-1,3-oxazin-2-one:NAD+ oxidoreductase, EC 1.1.1.1
   NAD + 4-Hydroxy-5-phenyltetrahydro-1,3-oxazin-2-one <=> H+ + NADH + 5-Phenyl-1,3-oxazinane-2,4-dione  (cytosol)
   Genes: MAHDIM_12250

19. trans-3-Chloro-2-propene-1-ol:NAD+ oxidoreductase, EC 1.1.1.1
   NAD + trans-3-Chloro-2-propene-1-ol <=> H+ + NADH + 3-Chloroallyl aldehyde  (cytosol)
   Genes: MAHDIM_12250

20. cis-3-Chloro-2-propene-1-ol:NAD+ oxidoreductase, EC 1.1.1.1
   NAD + cis-3-Chloro-2-propene-1-ol <=> H+ + NADH + cis-3-Chloroallyl aldehyde  (cytosol)
   Genes: MAHDIM_12250